AGORA2 Klebsiella pneumoniae subsp pneumoniae KPNIH9: Beta-alanine metabolism
Organism: Klebsiella pneumoniae subsp pneumoniae KPNIH9
8 reactions and 29 genes.
Reactions are grouped by the subsystem they have in other AGORA2 strains.

reaction | equation | compartment | EC | gene rule | PMID
Aminobutyraldehyde Dehydrogenase | 4-Aminobutanal + H2O + NAD+ → 4-Aminobutanoate + 2 H+ + NADH | cytoplasm | 1.2.1.-, 1.2.1.19, 1.2.1.3 | WP_004151810.1 or WP_004151779.1 or WP_004151035.1 or KPNIH9_RS08535 or WP_004151568.1 or KPNIH9_RS16755 or WP_004152003.1 or WP_004150814.1 or WP_002915818.1 or WP_002901243.1 or KPNIH9_RS20630 or KPNIH9_RS11190 or KPNIH9_RS11220 or KPNIH9_RS16115 or WP_002920570.1 or WP_002913227.1 or WP_002905425.1 or KPNIH9_RS07530 or KPNIH9_RS18060 | -
4-Aminobutyraldehyde:nad[c]+ oxidoreductase | 4-Aminobutanal + H2O + NADP+ ⇌ 4-Aminobutanoate + 2 H+ + NADPH | cytoplasm | 1.2.1.3 | WP_004152003.1 or WP_004150814.1 or WP_004151568.1 or KPNIH9_RS16755 or KPNIH9_RS08535 or WP_004151035.1 or WP_004151810.1 or WP_004151779.1 or WP_002901243.1 or KPNIH9_RS20630 or WP_002915818.1 | -
Aspartate 1-Decarboxylase | L-aspartate + H+ → beta-alanine + CO2 | cytoplasm | 4.1.1.11, 4.1.1.15 | 1094169.3.4319.peg | -
beta-Alanyl-N(pai)-methyl-L-histidine hydrolase | Anserine + H2O ⇌ 3-Methylhistidine + beta-alanine | cytoplasm | - | WP_004152060.1 | -
N-(D-1-carboxyethyl)-beta-alanine:NAD+ oxidoreductase(beta-alanine-forming) | beta-Alanopine + H2O + NAD+ ⇌ beta-alanine + H+ + NADH + Pyruvate | cytoplasm | - | KPNIH9_RS19215 or WP_002894255.1 or KPNIH9_RS00165 or WP_002888320.1 | -
N-Acetyl-beta-alanine amidohydrolase | H2O + N-Acetyl-beta-alanine ⇌ Acetate + beta-alanine | cytoplasm | - | WP_002894747.1 or KPNIH9_RS25170 | -
beta-Alanyl-CoA cmmonia-lyase | beta-Alanyl-CoA ⇌ H+ + Ammonium + acryloyl-CoA(4-) | cytoplasm | - | WP_004146283.1 or KPNIH9_RS07910 | -
Beta-Aminopropion Aldehyde:NAD+ Oxidoreductase | beta-Aminopropion aldehyde + H2O + NAD+ → beta-alanine + 2 H+ + NADH | cytoplasm | - | WP_002915818.1 or KPNIH9_RS20630 or WP_002901243.1 or WP_004151035.1 or WP_004151810.1 or WP_004151779.1 or KPNIH9_RS16755 or WP_004151568.1 or KPNIH9_RS08535 or WP_004152003.1 or WP_004150814.1 or KPNIH9_RS18060 | -

Genes: WP_004151810.1, WP_004151779.1, WP_004151035.1, KPNIH9_RS08535, WP_004151568.1, KPNIH9_RS16755, WP_004152003.1, WP_004150814.1, WP_002915818.1, WP_002901243.1, KPNIH9_RS20630, KPNIH9_RS11190, KPNIH9_RS11220, KPNIH9_RS16115, WP_002920570.1, WP_002913227.1, WP_002905425.1, KPNIH9_RS07530, KPNIH9_RS18060, 1094169.3.4319.peg, WP_004146283.1, KPNIH9_RS07910, WP_004152060.1, KPNIH9_RS19215, WP_002894255.1, KPNIH9_RS00165, WP_002888320.1, WP_002894747.1, KPNIH9_RS25170